Urea cycle in Bifidobacterium animalis subsp lactis HN019
Subsystem of AGORA2 Bifidobacterium animalis subsp lactis HN019, a genome-scale metabolic model of Bifidobacterium animalis subsp lactis HN019, version 2.01. It holds 8 reactions and 11 genes.

- Acetyl-CoA + L-glutamate -> N-acetyl-L-glutamate(2-) + Coenzyme A + proton in the cytosol. N-acetylglutamate synthase (EC 2.3.1.1), encoded by 486409.3.255.peg or 486409.3.396_19_1.peg or 486409.3.396_19_1.peg. MetaNetX MNXR30582.
- N(2)-acetyl-L-ornithine + Water <-> Acetate + Ornithine in the cytosol. Acetylornithine deacetylase, reversible (EC 3.5.1.14, 3.5.1.16), encoded by 486409.3.394.peg. MetaNetX MNXR30607.
- L-citrulline + Water + 2 proton <-> Carbon dioxide + Ammonium + Ornithine in the cytosol. L Citrulline N5 carbamoyldihydrolase, encoded by BIFLAC_RS01325 or WP_004217908.1. MetaNetX MNXR93673.
- L-arginine + Glycine <-> guanidinoacetic acid + Ornithine in the cytosol. Glycine Amidinotransferase, Cytosolic (EC 2.1.4.1), encoded by BIFLAC_RS01425 or WP_004217932.1. MetaNetX MNXR100312.
- Carbamoyl phosphate + Ornithine <-> L-citrulline + proton + hydrogenphosphate in the cytosol. ornithine carbamoyltransferase (EC 2.1.3.3), encoded by 486409.3.393_21.peg. MetaNetX MNXR51003.
- proton + Ornithine -> Carbon dioxide + Putrescine in the cytosol. Ornithine Decarboxylase (EC 4.1.1.17), encoded by BIFLAC_RS07335 or WP_004219199.1. Rhea 22967; KEGG R00670; MetaNetX MNXR102209.
- 2-acetamido-5-oxopentanoate + Nicotinamide adenine dinucleotide phosphate + hydrogenphosphate <-> N-acetyl-L-gamma-glutamyl phosphate(3-) + proton + Nicotinamide adenine dinucleotide phosphate - reduced in the cytosol. N-acetyl-g-glutamyl-phosphate reductase (EC 1.2.1.38), encoded by 486409.3.395.peg. MetaNetX MNXR571.
- L-Glutamate 5-semialdehyde -> 1-Pyrroline-5-carboxylate + Water + proton in the cytosol. L-Glutamate 5-Semialdehyde Dehydratase (Spontaneous), no gene assigned. Rhea 28237; KEGG R03314; MetaNetX MNXR99897.